One subsystem of Andres (Talon-Jost/SynCom), a genome-scale metabolic model of an organism or community that the file does not name: 19 reactions and 11 genes.

- NAD + Ethanol ⇌ H+ + NADH + Acetaldehyde in the cytosol. Ethanol:NAD+ oxidoreductase (EC 1.1.1.1), encoded by gnl_DSMZ_unitig_0_quiver_consensus_1353390_1354496.
- NAD + CoA + Acetaldehyde ⇌ H+ + NADH + Acetyl-CoA in the cytosol. acetaldehyde:NAD+ oxidoreductase (CoA-acetylating) (EC 1.2.1.10), encoded by gnl_DSMZ_unitig_0_quiver_consensus_4027484_4028419 or gnl_DSMZ_unitig_0_quiver_consensus_4341386_4342318.
- NAD + Glycerol ⇌ H+ + NADH + D-Glyceraldehyde in the cytosol. Glycerol:NAD+ oxidoreductase (EC 1.1.1.21, 1.1.1.139), encoded by gnl_DSMZ_unitig_0_quiver_consensus_1353390_1354496 or gnl_DSMZ_unitig_0_quiver_consensus_3168040_3167264.
- NAD + CoA + Butanal ⇌ H+ + NADH + Butyryl-CoA in the cytosol. butanal:NAD+ oxidoreductase (CoA-acylating) (EC 1.2.1.10), encoded by gnl_DSMZ_unitig_0_quiver_consensus_4027484_4028419 or gnl_DSMZ_unitig_0_quiver_consensus_4341386_4342318.
- NAD + Retinol ⇌ H+ + NADH + Retinal in the cytosol. Retinol:NAD+ oxidoreductase (EC 1.1.1.105), encoded by gnl_DSMZ_unitig_0_quiver_consensus_1353390_1354496 or gnl_DSMZ_unitig_0_quiver_consensus_3530375_3531217 or gnl_DSMZ_unitig_0_quiver_consensus_3532448_3533281.
- H+ + NADH + Propanal ⇌ NAD + Optal in the cytosol. Propane-1,3-diol:NAD+ 1-oxidoreductase (EC 1.1.1.202), encoded by gnl_DSMZ_unitig_0_quiver_consensus_1269970_1268834 or gnl_DSMZ_unitig_0_quiver_consensus_1353390_1354496 or gnl_DSMZ_unitig_0_quiver_consensus_1581801_1582934 or gnl_DSMZ_unitig_0_quiver_consensus_2678743_2679873 or gnl_DSMZ_unitig_0_quiver_consensus_3471936_3473072 or gnl_DSMZ_unitig_0_quiver_consensus_6373296_6372193.
- NAD + 2-phenylethanol ⇌ H+ + NADH + alpha-Tolualdehyde in the cytosol. Phenylethylalcohol:NAD+ oxidoreductase (EC 1.1.1.1), encoded by gnl_DSMZ_unitig_0_quiver_consensus_1353390_1354496.
- NAD + Tyrosol ⇌ H+ + NADH + 4-Hydroxyphenylacetaldehyde in the cytosol. 4-Hydroxyphenylethanol:NAD+ oxidoreductase (EC 1.1.1.1), encoded by gnl_DSMZ_unitig_0_quiver_consensus_1353390_1354496.
- NAD + 5beta-Cholestane-3alpha,7alpha,26-triol ⇌ H+ + NADH + 3alpha,7alpha-Dihydroxy-5beta-cholestan-26-al in the cytosol. rxn03282 (EC 1.1.1.1), encoded by gnl_DSMZ_unitig_0_quiver_consensus_1353390_1354496.
- NAD + 3,4-Dihydroxyphenylethyleneglycol ⇌ H+ + NADH + 3,4-Dihydroxymandelaldehyde in the cytosol. 3,4-Dihydroxyphenylethyleneglycol:NAD+ oxidoreductase (EC 1.1.1.1), encoded by gnl_DSMZ_unitig_0_quiver_consensus_1353390_1354496.
- NAD + Isoamyl alcohol ⇌ H+ + NADH + 3-Methylbutanal in the cytosol. 3-Methylbutanol:NAD(P) oxidoreductase (EC 1.1.1.1), encoded by gnl_DSMZ_unitig_0_quiver_consensus_1353390_1354496.
- NAD + 1-Naphthalenemethanol ⇌ H+ + NADH + 1-Naphthaldehyde in the cytosol. 1-hydroxymethylnaphthalene:NAD+ oxidoreductase (EC 1.1.1.1), encoded by gnl_DSMZ_unitig_0_quiver_consensus_1353390_1354496.
- NAD + (2-Naphthyl)methanol ⇌ H+ + NADH + 2-Naphthaldehyde in the cytosol. (2-naphthyl)methanol:NAD+ oxidoreductase (EC 1.1.1.1), encoded by gnl_DSMZ_unitig_0_quiver_consensus_1353390_1354496.
- H+ + NADH + Chloral hydrate → H2O + NAD + Trichloroethanol in the cytosol. Trichloroethanol:NAD+ oxidoreductase (EC 1.1.1.1), encoded by gnl_DSMZ_unitig_0_quiver_consensus_1353390_1354496.
- H+ + NADH + Aldophosphamide ⇌ NAD + Alcophosphamide in the cytosol. alcophosphamide:NAD+ oxidoreductase (EC 1.1.1.1), encoded by gnl_DSMZ_unitig_0_quiver_consensus_1353390_1354496.
- NAD + 2-Phenyl-1,3-propanediol monocarbamate ⇌ H+ + NADH + 3-Carbamoyl-2-phenylpropionaldehyde in the cytosol. 2-phenyl-1,3-propanediol monocarbamate:NAD+ oxidoreductase (EC 1.1.1.1), encoded by gnl_DSMZ_unitig_0_quiver_consensus_1353390_1354496.
- NAD + 4-Hydroxy-5-phenyltetrahydro-1,3-oxazin-2-one ⇌ H+ + NADH + 5-Phenyl-1,3-oxazinane-2,4-dione in the cytosol. 4-hydroxy-5-phenyltetrahydro-1,3-oxazin-2-one:NAD+ oxidoreductase (EC 1.1.1.1), encoded by gnl_DSMZ_unitig_0_quiver_consensus_1353390_1354496.
- NAD + trans-3-Chloro-2-propene-1-ol ⇌ H+ + NADH + 3-Chloroallyl aldehyde in the cytosol. trans-3-Chloro-2-propene-1-ol:NAD+ oxidoreductase (EC 1.1.1.1), encoded by gnl_DSMZ_unitig_0_quiver_consensus_1353390_1354496.
- NAD + cis-3-Chloro-2-propene-1-ol ⇌ H+ + NADH + cis-3-Chloroallyl aldehyde in the cytosol. cis-3-Chloro-2-propene-1-ol:NAD+ oxidoreductase (EC 1.1.1.1), encoded by gnl_DSMZ_unitig_0_quiver_consensus_1353390_1354496.

Genes: gnl_DSMZ_unitig_0_quiver_consensus_4027484_4028419, gnl_DSMZ_unitig_0_quiver_consensus_4341386_4342318, gnl_DSMZ_unitig_0_quiver_consensus_1353390_1354496, gnl_DSMZ_unitig_0_quiver_consensus_3168040_3167264, gnl_DSMZ_unitig_0_quiver_consensus_3530375_3531217, gnl_DSMZ_unitig_0_quiver_consensus_3532448_3533281, gnl_DSMZ_unitig_0_quiver_consensus_1269970_1268834, gnl_DSMZ_unitig_0_quiver_consensus_1581801_1582934, gnl_DSMZ_unitig_0_quiver_consensus_2678743_2679873, gnl_DSMZ_unitig_0_quiver_consensus_3471936_3473072, gnl_DSMZ_unitig_0_quiver_consensus_6373296_6372193

Subsystem: ethanol degradation I